LPL_RA1 (Devlin-Moyer/macaw): Polyketide sugar unit biosynthesis
Organism: Lactiplantibacillus plantarum WCFS1
3 reactions and 3 genes.

reaction | equation | compartment | EC | gene rule | PMID
R10279: dTDP-6-deoxy-beta-L-talose 4-epimerase | dTDP-6-deoxy-beta-L-talose <-> dTDP-L-rhamnose | system | 5.1.3.25 | lp_1200 or lp_2105 | -
R11051: dTDP-4-oxo-2,6-dideoxy-D-allose:NADP+ 3-oxidoreductase | NADPH + H+ + dTDP-3,4-dioxo-2,6-dideoxy-D-glucose <-> NADP+ + dTDP-4-oxo-2,6-dideoxy-D-allose | system | 1.1.1.- | lp_2890 | -
R11474: dTDP-4-oxo-2-deoxy-beta-L-xylose:NADP+ oxidoreductase | NADPH + H+ + dTDP-4-oxo-2-deoxy-alpha-D-pentos-2-ene <-> NADP+ + dTDP-4-oxo-2-deoxy-beta-L-xylose | system | 1.1.1.- | lp_2890 | -

Genes: lp_1200, lp_2105, lp_2890